One subsystem of KBase model GCF_000148645.1, a genome-scale metabolic model of Ferrimonas balearica DSM 9799: 4 reactions and 5 genes.
The model file names no subsystems; reactions are grouped by the subsystem or pathway that their identifiers have in BiGG, VMH, KEGG or MetaCyc, so a group may be only a fragment of its pathway.

reaction | equation | compartment | EC | gene rule | PMID
carbonate hydro-lyase (carbon-dioxide-forming) | H+ + H2CO3 <=> H2O + CO2 | cytosol | 4.2.1.1 | can | -
nitric oxide, NAD(P)H2:oxygen oxidoreductase | NADH + 2 O2 + 2 NO <=> NAD + H+ + 2 Nitrate | cytosol | 1.14.12.17 | hmpA | -
nitric oxide, NADPH2:oxygen oxidoreductase | NADPH + 2 O2 + 2 NO <=> NADP + H+ + 2 Nitrate | cytosol | 1.14.12.17 | hmpA | -
ammonia:ferricytochrome-c oxidoreductase | 2 H2O + NH3 + 6 Cytochrome c3+ <=> 8 H+ + Nitrite + 6 Cytochrome c2+ | cytosol | 1.7.2.2 | nrfA and FBAL_RS06520 and nrfA and FBAL_RS16055 | -

Subsystem: Nitrogen metabolism